Glucosinolate biosynthesis in Mycobacterium tuberculosis H37Rv
Subsystem of Path2Models BMID000000142653, a genome-scale metabolic model of Mycobacterium tuberculosis H37Rv. It holds 3 reactions and 2 genes.
The model assigns no subsystems; reactions are grouped by the KEGG pathway of their KEGG reaction, so a group may be only a fragment of its pathway. Arrows are two-way because the pipeline did not curate directions.

- 3-methyl-2-oxobutanoate + L-glutamate ⇌ L-valine zwitterion + 2-oxoglutarate in the intracellular. L-Valine:2-oxoglutarate aminotransferase (EC 2.6.1.42, 2.6.1.6), encoded by RVBD_2210c or RVBD_0337c.
- 2-oxoglutarate + L-isoleucine zwitterion ⇌ (S)-3-methyl-2-oxovalerate + L-glutamate in the intracellular. L-Isoleucine:2-oxoglutarate aminotransferase (EC 2.6.1.42, 2.6.1.67), encoded by RVBD_2210c.
- 4-methyl-2-oxopentanoate + L-glutamate ⇌ L-leucine zwitterion + 2-oxoglutarate in the intracellular. L-Leucine:2-oxoglutarate aminotransferase (EC 2.6.1.42, 2.6.1.6, 2.6.1.67), encoded by RVBD_2210c.